One subsystem of KBase model GCF_000478885.1, a genome-scale metabolic model of Adlercreutzia equolifaciens DSM 19450: 5 reactions and 4 genes.
The model file names no subsystems; reactions are grouped by the subsystem or pathway that their identifiers have in BiGG, VMH, KEGG or MetaCyc, so a group may be only a fragment of its pathway.

- PPi + Propionyladenylate => ATP + Propionate in the cytosol. ATP:propanoate adenylyltransferase (EC 6.2.1.1, 6.2.1.17), encoded by AEQU_RS05685.
- ATP + CoA + Propionate <=> ADP + Phosphate + Propionyl-CoA in the cytosol. Propanoate:CoA ligase (ADP-forming) (EC 6.2.1.13), encoded by AEQU_RS05685.
- Phosphate + Propionyl-CoA <=> CoA + Propionyl phosphate in the cytosol. propanoyl-CoA:phosphate propanoyltransferase (EC 2.3.1.-, 2.3.1.222, 2.3.1.8), encoded by pta [AEQU_RS05100].
- ATP + Propionate <=> ADP + Propionyl phosphate in the cytosol. ATP:propanoate phosphotransferase (EC 2.7.2.1, 2.7.2.15), encoded by AEQU_RS01310 and AEQU_RS05085.
- CoA + Propionyladenylate => AMP + H+ + Propionyl-CoA in the cytosol. Propionyladenylate:CoA propionyltransferase (EC 6.2.1.1, 6.2.1.17), encoded by AEQU_RS05685.

Genes: pta, AEQU_RS05685, AEQU_RS01310, AEQU_RS05085

Subsystem: Propanoate metabolism